SRR9206512.asm1 (Gibbons-Lab/2021_microbiome_course_data): Metabolite Repair
Organism: an organism or community that the file does not name
8 reactions and 2 genes.
The model file names no subsystems; reactions are grouped by the subsystem or pathway that their identifiers have in BiGG, VMH, KEGG or MetaCyc, so a group may be only a fragment of its pathway.

- H2O + NADH => (R)-NADHX in the cytosol. NADH hydratase, encoded by k141_170_97 (can also be spontaneous).
- Adenosine 5'-(3-{5-[(2S)-5-carbamoyl-2-hydroxy-3,4-dihydropyridin-1-yl]-5-deoxy-?-D-ribofuranosyl} dihydrogen diphosphate) <=> (R)-NADHX in the cytosol. NADHX epimerase, encoded by k141_107_10.
- H2O + NADH => Adenosine 5'-(3-{5-[(2S)-5-carbamoyl-2-hydroxy-3,4-dihydropyridin-1-yl]-5-deoxy-?-D-ribofuranosyl} dihydrogen diphosphate) in the cytosol. NADH hydratase, encoded by k141_170_97 (can also be spontaneous).
- ADP + Adenosine 5'-(3-{5-[(2S)-5-carbamoyl-2-hydroxy-3,4-dihydropyridin-1-yl]-5-deoxy-?-D-ribofuranosyl} dihydrogen diphosphate) => AMP + H+ + NADH + Phosphate in the cytosol. NADHX dehydratase, encoded by k141_107_10.
- H2O + NADPH => (R)-NADPHX in the cytosol. NADPH hydratase, encoded by k141_170_97 (can also be spontaneous).
- (R)-NADPHX <=> (S)-NADPHX in the cytosol. NADPHX epimerase, encoded by k141_107_10.
- ADP + (S)-NADPHX => AMP + H+ + NADPH + Phosphate in the cytosol. NADPHX dehydratase, encoded by k141_107_10.
- H2O + NADPH => (S)-NADPHX in the cytosol. NADPH hydratase, encoded by k141_170_97 (can also be spontaneous).